A KEGG organism pathway
Organism: Methanothermobacter sp. EMTCatA1 (Prokaryotes > Archaea > Methanobacteriota > Methanothermobacter)
Genes are placed on KEGG's reference pathway by orthology. The organism may not use every step.

## Genes
- tca_00148: hypothetical protein [K07462; EC 3.1.-.-]
- tca_01373: hypothetical protein [K07462; EC 3.1.-.-]
- tca_01338: hypothetical protein [K07466]

The pathway described above: Homologous recombination - Methanothermobacter sp. EMTCatA1
KEGG pathway mete03440
Class: Genetic Information Processing > Replication and repair

Homologous recombination (HR) is essential for the accurate repair of DNA double-strand breaks (DSBs), potentially lethal lesions. HR takes place in the late S-G2 phase of the cell cycle and involves the generation of a single-stranded region of DNA, followed by strand invasion, formation of a Holliday junction, DNA synthesis using the intact strand as a template, branch migration and resolution. It is investigated that RecA/Rad51 family proteins play a central role. The breast cancer susceptibility protein Brca2 and the RecQ helicase BLM (Bloom syndrome mutated) are tumor suppressors that maintain genome integrity, at least in part, through HR.
